Thiamine metabolism in Parabacteroides goldsteinii DSM 19448 WAL 12034
Subsystem of AGORA2 Parabacteroides goldsteinii DSM 19448 WAL 12034, a genome-scale metabolic model of Parabacteroides goldsteinii DSM 19448 WAL 12034, version 2.01. It holds 8 reactions and 7 genes.
Reactions are grouped by the subsystem they have in other AGORA2 strains.

reaction | equation | compartment | EC | gene rule | PMID
AHMMPS: 4-amino-5-hydroxymethyl-2-methylpyrimidine synthetase | 5-amino-1-(5-phospho-D-ribosyl)imidazole + H2O => 4-Amino-5-hydroxymethyl-2-methylpyrimidine + glycolaldehyde + 0.5 O2 + phosphate | cytoplasm | - | HMPREF1535_RS18425 | -
HMPK1: hydroxymethylpyrimidine kinase (ATP) | 4-Amino-5-hydroxymethyl-2-methylpyrimidine + ATP => 4-Amino-2-methyl-5-phosphomethylpyrimidine + ADP + H+ | cytoplasm | 2.7.1.49 | HMPREF1535_RS18410 | -
PMPK: phosphomethylpyrimidine kinase | 4-Amino-2-methyl-5-phosphomethylpyrimidine + ATP => 2-Methyl-4-amino-5-hydroxymethylpyrimidine diphosphate + ADP | cytoplasm | 2.7.4.7 | HMPREF1535_RS18410 | -
TMPPP: thiamine-phosphate diphosphorylase | 2-Methyl-4-amino-5-hydroxymethylpyrimidine diphosphate + 4-Methyl-5-(2-phosphoethyl)-thiazole + H+ => Diphosphate + Thiamin monophosphate | cytoplasm | 2.5.1.3 | HMPREF1535_RS18415 or HMPREF1535_RS18420 | -
TMPK: thiamine-phosphate kinase | ATP + Thiamin monophosphate => ADP + Thiamine diphosphate | cytoplasm | 2.7.4.16 | HMPREF1535_RS23155 | -
AMPMS2: 4-amino-2-methyl-5-phosphomethylpyrimidine synthetase | 5-amino-1-(5-phospho-D-ribosyl)imidazole + H2O + NAD+ => 4-Amino-2-methyl-5-phosphomethylpyrimidine + 2 Formate + 3 H+ + NADH | cytoplasm | - | - | -
HETZK: hydroxyethylthiazole kinase | 4-Methyl-5-(2-hydroxyethyl)-thiazole + ATP => 4-Methyl-5-(2-phosphoethyl)-thiazole + ADP + H+ | cytoplasm | 2.7.1.50 | HMPREF1535_RS15075 | -
TMDPK: Thiamin Pyrophosphokinase (Ec 2.7.6.2) | ATP + Thiamin => AMP + H+ + Thiamine diphosphate | cytoplasm | 2.7.6.2 | HMPREF1535_RS05045 | -

Genes: HMPREF1535_RS18425, HMPREF1535_RS15075, HMPREF1535_RS18410, HMPREF1535_RS05045, HMPREF1535_RS23155, HMPREF1535_RS18415, HMPREF1535_RS18420